Rpom_05 (C-CoMP-STC/rpom-fba), a genome-scale metabolic model of an organism or community that the file does not name: subsystems with one or two reactions (part 2 of 2)

- UDP-N-acetyl-alpha-D-muramoyl-L-alanyl-gamma-D-glutamyl-meso-2,6-diaminopimeloyl-D-alanyl-D-alanine + di-trans,octa-cis-undecaprenyl phosphate → undecaprenyldiphospho-N-acetylmuramoyl-L-alanyl-gamma-D-glutamyl-meso-2,6-diaminopimeloyl-D-alanyl-D-alanine + UMP in the cytosol. UDPMurAc(oyl-L-Ala-D-gamma-Glu-L-Lys-D-Ala-D-Ala):undecaprenyl- (EC 2.7.8.13), encoded by mraY [SPO1184].
- undecaprenyldiphospho-N-acetylmuramoyl-L-alanyl-gamma-D-glutamyl-meso-2,6-diaminopimeloyl-D-alanyl-D-alanine + UDP-N-acetyl-alpha-D-glucosamine → ditrans,octacis-undecaprenyldiphospho-[(N-acetyl-beta-D-glucosaminyl)-(1,4)-]-N-acetyl-alpha-D-muramoyl-L-alanyl-gamma-D-glutamyl-meso-2,6-diaminopimeloyl-D-alanyl-D-alanine + H+ + UDP in the cytosol. UDP-N-acetyl-D-glucosamine:N-acetylmuramoyl-L-alanyl-D-glutamyl-meso-2,6-diaminopimelyl-D-alanyl-D-alanine-diphosphoundecaprenol 4-beta-N-acetylglucosaminlytransferase (EC 2.4.1.227), encoded by SPO1195.
Subsystem: ['PEPTIDOGLYCANSYN-PWY']

- ATP + NAD+ → ADP + NADP+ + H+ in the cytosol. ATP:NAD+ 2'-phosphotransferase (EC 2.7.1.23), encoded by SPO2939.
Subsystem: ['PWY-8148', 'PWY-7268']

- ATP + beta-nicotinate D-ribonucleotide + H+ → nicotinate adenine dinucleotide + diphosphate in the cytosol. ATP:nicotinamide-nucleotide adenylyltransferase (EC 2.7.7.18), encoded by SPO0449.
- nicotinate adenine dinucleotide + ATP + L-glutamine + H2O → AMP + L-glutamate + NAD+ + diphosphate + H+ in the cytosol. Deamido-NAD+:L-glutamine amido-ligase (AMP-forming) (EC 6.3.5.1), encoded by SPO0426.
Subsystem: ['PYRIDNUCSYN-PWY', 'PWY-8277', 'PWY3O-4107']

- N-acetyl-D-glucosamine 6-phosphate + H2O → acetate + alpha-D-glucosamine 6-phosphate in the cytosol. NAG6PDEACET-RXN-N-ACETYL-D-GLUCOSAMINE-6-P/WATER//CPD-13469/ACET.49., encoded by nagA [SPO1844].
Subsystem: ['PWY0-1261', 'GLUAMCAT-PWY']

- nicotinamide + H2O → ammonium + nicotinate in the cytosol. Nicotinamide amidohydrolase (EC 3.5.1.19), encoded by pncA [SPO0093].
- ATP + nicotinate + 5-phospho-alpha-D-ribose 1-diphosphate + H2O → ADP + beta-nicotinate D-ribonucleotide + diphosphate + phosphate in the cytosol. Nicotinate D-ribonucleotide:pyrophosphate phosphoribosyltransferase (EC 6.3.4.21), encoded by pncB [SPO0095].
Subsystem: ['PWY3O-4107']

- 4-amino-2-methyl-5-pyrimidinemethanol + ATP → 4-amino-2-methyl-5-(phosphooxymethyl)pyrimidine + ADP + H+ in the cytosol. ATP:4-amino-5-hydroxymethyl-2-methylpyrimidine 5-phosphotransferase (EC 2.7.1.49), encoded by thiD [SPO0045].
- 4-amino-2-methyl-5-(phosphooxymethyl)pyrimidine + ATP → 4-amino-2-methyl-5-(diphosphooxymethyl)pyrimidine + ADP in the cytosol. ATP:4-amino-2-methyl-5-phosphomethylpyrimidine phosphotransferase (EC 2.7.4.7), encoded by thiD [SPO0045].
Subsystem: ['PWY-6910', 'PWY-7356']

- L-ornithine → ammonium + L-proline in the cytosol. L-Ornithine ammonia-lyase(cyclizing) (EC 4.3.1.12), encoded by SPO2121.
Subsystem: ['ORN-AMINOPENTANOATE-CAT-PWY', 'ARG-GLU-PWY']

- ADP + phosphoenolpyruvate + H+ → ATP + pyruvate in the cytosol. ATP:pyruvate O2-phosphotransferase (EC 2.7.1.40), encoded by pyk [SPO3600].
Subsystem: ['ANAGLYCOLYSIS-PWY', 'PWY-8004']

- D-glucopyranose 6-phosphate ⇌ beta-D-fructofuranose 6-phosphate in the cytosol. beta-D-Glucose 6-phosphate ketol-isomerase (EC 5.3.1.9), encoded by pgi [SPO2046].
Subsystem: ['ANAGLYCOLYSIS-PWY', 'UDPNAGSYN-PWY', 'GLUCONEO-PWY']

- D-gluconate 6-phosphate → 2-dehydro-3-deoxy-D-gluconate 6-phosphate + H2O in the cytosol. 6-Phospho-D-gluconate hydro-lyase (EC 4.2.1.12), encoded by edd [SPO3032].
Subsystem: ['PWY-8004', 'ENTNER-DOUDOROFF-PWY']

- acetyl-CoA + phosphate ⇌ acetyl phosphate + coenzyme A in the cytosol. Acetyl-CoA:orthophosphate acetyltransferase (EC 2.3.1.8), encoded by pta [SPO3560].
Subsystem: ['PWY-1281', 'PWY0-1477', 'ACETATEUTIL-PWY', 'PWY-5485', 'PWY0-1312']

- a CDP-diacylglycerol + sn-glycerol 3-phosphate → 1-(3-sn-phosphatidyl)-sn-glycerol 3-phosphate + CMP + H+ in the cytosol. 3-phosphatidyl-1'-glycerol-3'-phosphate synthase (EC 2.7.8.5), encoded by pgsA [SPO3635].
Subsystem: ['PWY-5668', 'PWY4FS-8', 'PHOSLIPSYN-PWY', 'PWY0-1545', 'PWY4FS-7']

- a CDP-diacylglycerol + L-serine → CMP + a 3-O-sn-phosphatidyl-L-serine + H+ in the cytosol. CDP-diacylglycerol-L-serine O-phosphatidyltransferase (EC 2.7.8.8), encoded by pssA [SPOA0293].
- a 3-O-sn-phosphatidyl-L-serine + H+ → CO2 + [] in the cytosol. PS decarboxylase (EC 4.1.1.65), encoded by SPOA0292.
Subsystem: ['PHOSLIPSYN-PWY', 'PWY-5669']

- alpha-D-glucopyranose 1-phosphate ⇌ D-glucopyranose 6-phosphate in the cytosol. alpha-D-Glucose 1-phosphate 1,6-phosphomutase (EC 5.4.2.2), encoded by SPO0946.
Subsystem: ['PWY-6317']

- alpha-D-ribose-1-phosphate ⇌ D-ribose 5-phosphate in the cytosol. D-Ribose 1,5-phosphomutase (EC 5.4.2.7), encoded by SPO2928.
Subsystem: ['PWY0-1296']

- prephenate + H+ → CO2 + 3-phenyl-2-oxopropanoate + H2O in the cytosol. Prephenate hydro-lyase (decarboxylating) (EC 4.2.1.51), encoded by SPO3539.
Subsystem: ['COMPLETE-ARO-PWY', 'PHESYN', 'PWY-6628']

- NAD+ + prephenate → CO2 + NADH + 3-(4-hydroxyphenyl)pyruvate in the cytosol. Prephenate:NAD+ oxidoreductase(decarboxylating) (EC 1.3.1.12), encoded by SPO3176.
Subsystem: ['TYRSYN', 'COMPLETE-ARO-PWY', 'PWY-6630']

- an oxidized NrdH glutaredoxin-like protein + 2 glutathione → a reduced NrdH glutaredoxin-like protein + glutathione disulfide in the cytosol. PRODISULFREDUCT-A-RXN-GLUTATHIONE/Oxidized-NrdH-Proteins//OXIDIZED-GLUTATHIONE/Reduced-NrdH-Proteins.79., no gene assigned.
Subsystem: ['GLUT-REDOX-PWY']

- protoporphyrin IX + Fe2+ → protoheme + 2 H+ in the cytosol. Protoporphyrin ferro-lyase (EC 4.99.1.1), encoded by hemH [SPO0073].
- 4 H+ + uroporphyrinogen-III → 4 CO2 + coproporphyrinogen III in the cytosol. Uroporphyrinogen-III carboxy-lyase (EC 4.1.1.37), encoded by hemE [SPO3648].
Subsystem: ['HEMESYN2-PWY', 'PWY-5918', 'PWY-5920', 'HEME-BIOSYNTHESIS-II']

- coproporphyrinogen III + oxygen + 2 H+ → 2 CO2 + protoporphyrinogen IX + 2 H2O in the cytosol. Coproporphyrinogen:oxygen oxidoreductase(decarboxylating) (EC 1.3.3.3), encoded by hemF [SPO3653].
- protoporphyrinogen IX + 3 oxygen → 3 hydrogen peroxide + protoporphyrin IX in the cytosol. Protoporphyrinogen-IX:oxygen oxidoreductase (EC 1.3.3.4), no gene assigned.
Subsystem: ['PWY-5918', 'PWY-5920', 'HEME-BIOSYNTHESIS-II']

- ATP + D-ribose 5-phosphate → AMP + H+ + 5-phospho-alpha-D-ribose 1-diphosphate in the cytosol. ATP:D-ribose-5-phosphate pyrophosphotransferase (EC 2.7.6.1), encoded by SPO3159.
Subsystem: ['PWY0-662']

- pseudouridine + ATP → pseudouridine 5'-phosphate + ADP + H+ in the cytosol. ATP:pseudouridine 5'-phosphotransferase (EC 2.7.1.83), no gene assigned.
Subsystem: ['PWY-6019']

- propanoyl-CoA + phosphate → propanoyl phosphate + coenzyme A in the cytosol. acetyl-CoA:phosphate acetyltransferase (EC 2.3.1.222), no gene assigned.
Subsystem: ['PWY-5437']

- (R)-citramalate ⇌ citraconate + H2O in the cytosol. (R)-2-Methylmalate hydro-lyase (EC 4.2.1.35), encoded by SPO0217.
Subsystem: ['PWY-5101']

- 1-octanal + NAD+ + H2O → octanoate + NADH + 2 H+ in the cytosol. aldehyde dehydrogenase (octanal, NAD) (EC 1.2.1.3), no gene assigned.
- ATP + coenzyme A + octanoate → AMP + octanoyl-CoA + diphosphate in the cytosol. fatty-acid--CoA ligase (octanoate), peroxisomal (EC 6.2.1.3), encoded by SPO2697 or SPOA0287 or SPO0778.
Subsystem: ['P221-PWY']

- acrylonitrile + H2O → acrylamide in the cytosol. acrylamide hydro-lyase (EC 4.2.1.84), no gene assigned.
- acrylamide + H2O → acrylate + ammonium in the cytosol. AMID5 (EC 3.5.1.4), no gene assigned.
Subsystem: ['PWY-7308']

- adenosyl-cob(III)yrinate a,c-diamide + 4 ATP + 4 L-glutamine + 4 H2O → adenosylcobyrate + 4 ADP + 4 L-glutamate + 4 H+ + 4 phosphate in the cytosol. adenosylcobyric acid synthase (glutamine-hydrolysing) (EC 6.3.5.10), encoded by SPO1242.
Subsystem: ['PWY-7962']

- ATP + riboflavin → ADP + FMN + H+ in the cytosol. ATP:riboflavin 5'-phosphotransferase (EC 2.7.1.26), encoded by SPO3154.
Subsystem: ['RIBOSYN2-PWY', 'PWY-5523']

- NADPH + S-adenosyl-L-methionine + L-tyrosine → 4-methylphenol + 2-iminoacetate + 5'-deoxyadenosine + L-methionine + NADP+ + H+ in the cytosol. 2-iminoacetate synthase (EC 4.1.99.19), no gene assigned.
Subsystem: ['PWY-6892']

- 2 hydroxyl radical + GTP → 8-oxo-GTP + H2O in the cytosol. RXN-11409, no gene assigned.
- 2 hydroxyl radical + dGTP → 8-oxo-dGTP + H2O in the cytosol. RXN-11410, no gene assigned.
Subsystem: ['PWY-6502']

- ATP + UMP → ADP + UDP in the cytosol. ATP:nucleoside-phosphate phosphotransferase (EC 2.7.4.14, 2.7.4.22), encoded by pyrH [SPO1662] or SPOA0017.
- ATP + UDP → ADP + UTP in the cytosol. ATP:nucleoside-diphosphate phosphatransferase (EC 2.7.4.6), encoded by ndk [SPO2444].
Subsystem: ['PWY-7208', 'PWY0-162', 'PWY-7176']

- CTP + H2O → CDP + H+ + phosphate in the cytosol. CTP diphosphohydrolase (EC 3.6.1.15), no gene assigned.
Subsystem: ['PWY-6545', 'PWY-7185']

- Fe2+ + hydrogen peroxide → OH- + hydroxyl radical + [] in the cytosol. Fenton reaction, no gene assigned.
Subsystem: ['DETOX1-PWY-1']

- L-cysteine + an unsulfurated → L-alanine + a sulfurated in the cytosol. IscS (EC 2.8.1.7), encoded by SPO2014.
Subsystem: ['PWY0-1021']

- 2-(2-carboxy-4-methylthiazol-5-yl)ethyl phosphate + 4-amino-2-methyl-5-(diphosphooxymethyl)pyrimidine + 2 H+ → thiamine phosphate + CO2 + diphosphate in the cytosol. 2-methyl-4-amino-5-hydroxymethylpyrimidine-diphosphate:2-(2-carboxy-4-methylthiazol-5-yl)ethyl phosphate 2-methyl-4-aminopyrimidine-5-methenyltransferase (EC 2.5.1.3), encoded by SPO2056 or SPO0048.
Subsystem: ['PWY-6893', 'PWY-6907']

- 2-[(2R,5Z)-2-carboxy-4-methylthiazol-5(2H)-ylidene]ethyl phosphate + 4-amino-2-methyl-5-(diphosphooxymethyl)pyrimidine + 2 H+ → CO2 + diphosphate + thiamine phosphate in the cytosol. thiamin phosphate synthase (EC 2.5.1.3), encoded by SPO2056 or SPO0048.
Subsystem: ['PWY-6894']

- formylaminopyrimidine + H2O → aminomethylpyrimidine + formate in the cytosol. formylaminopyrimidine deformylase (EC 3.5.1.-), no gene assigned.
- aminomethylpyrimidine + H2O → ammonium + 4-amino-2-methyl-5-pyrimidinemethanol in the cytosol. 4-amino-5-aminomethyl-2-methylpyrimidine aminohydrolase (EC 3.5.99.2), encoded by tenA [SPO0051].
Subsystem: ['PWY-6899']

- (R)-NADPHX → (S)-NADPHX in the cytosol. (6R)-6beta-hydroxy-1,4,5,6-tetrahydronicotinamide-adenine-dinucleotide-phosphate 6-epimerase (EC 5.1.99.6), encoded by SPO3060.
- (S)-NADPHX + ADP ⇌ AMP + NADPH + H+ + phosphate in the cytosol. (6S)-6beta-hydroxy-1,4,5,6-tetrahydronicotinamide-adenine-dinucleotide-phosphate hydro-lyase (ADP-hydrolysing; NADPH-forming) (EC 4.2.1.136), encoded by SPO2293.
Subsystem: ['PWY-8136']

- L-glutamate-5-semialdehyde + NAD+ + H2O → L-glutamate + NADH + 2 H+ in the cytosol. L-Glutamate 5-semialdehyde:NAD+ oxidoreductase (EC 1.2.1.88), encoded by putA [SPO3010].
Subsystem: ['PROUT-PWY', 'ARGASEDEG-PWY']

- L-methionine → (2Z)-2-aminobut-2-enoate + methanethiol + H+ in the cytosol. L-methionine methanethiol-lyase, encoded by SPOA0318.
Subsystem: ['PWY-701']

- 5'-deoxyadenosine + phosphate → 5-deoxy-alpha-ribose 1-phosphate + adenine in the cytosol. RXN-14304 (EC 2.4.2.28), encoded by SPO3060.
Subsystem: ['PWY-8130']

- (2Z)-2-aminobut-2-enoate → 2-iminobutanoate in the cytosol. RXN-15121, no gene assigned.
- 2-iminobutanoate + H+ + H2O → 2-oxobutanoate + ammonium in the cytosol. RXN-15123 (EC 3.5.99.-), no gene assigned.
Subsystem: ['BRANCHED-CHAIN-AA-SYN-PWY', 'PWY-5437', 'ILEUSYN-PWY', 'PWY-3001', 'PWY-701']

- L-threonine → (2Z)-2-aminobut-2-enoate + H+ + H2O in the cytosol. RXN-15122, encoded by eutB [SPO1142] or ilvA [SPO0020].
Subsystem: ['BRANCHED-CHAIN-AA-SYN-PWY', 'PWY-5437', 'ILEUSYN-PWY', 'PWY-3001']

- 2-aminoprop-2-enoate → 2-iminopropanoate in the cytosol. RXN-15124, no gene assigned.
- 2-iminopropanoate + H2O → ammonium + pyruvate in the cytosol. RXN-15127 (EC 3.5.99.10), no gene assigned.
Subsystem: ['PWY-3661', 'SERDEG-PWY', 'LCYSDEG-PWY']

- L-serine → 2-aminoprop-2-enoate + H2O in the cytosol. L-Serine hydro-lyase (deaminating), encoded by SPO1323.
Subsystem: ['PWY-3661', 'SERDEG-PWY']

- L-cysteine → 2-aminoprop-2-enoate + hydrogen sulfide in the cytosol. RXN-15129, no gene assigned.
Subsystem: ['LCYSDEG-PWY']

- L-cystathionine + H2O → 2-oxobutanoate + ammonium + L-cysteine in the cytosol. CYSTAGLY-RXN (EC 4.4.1.1), encoded by SPO3344.
Subsystem: ['PWY-6292', 'HOMOCYSDEGR-PWY']

- molybdopterin + MoO2-molybdopterin cofactor + H+ → bis(molybdenum cofactor) + H2O in the cytosol. RXN-16457, no gene assigned.
- bis(molybdenum cofactor) + 2 GTP + 2 H+ → [] + 2 diphosphate in the cytosol. RXN-16456 (EC 2.7.7.77), no gene assigned.
Subsystem: ['PWY-7639']

- 2 ditrans,octacis-undecaprenyldiphospho-[(N-acetyl-beta-D-glucosaminyl)-(1,4)-]-N-acetyl-alpha-D-muramoyl-L-alanyl-gamma-D-glutamyl-meso-2,6-diaminopimeloyl-D-alanyl-D-alanine [cytosol] → a peptidoglycan dimer with pentapeptide stems (meso-diaminopimelate containing) [periplasm] + 2 H+ [cytosol] + 2 di-trans,octa-cis-undecaprenyl diphosphate [cytosol]. RXN-16689, no gene assigned.
- a peptidoglycan dimer with pentapeptide stems (meso-diaminopimelate containing) [periplasm] → Two disacharide linked murein units, pentapeptide crosslinked tetrapeptide (A2pm->D-ala) (middle of chain) [periplasm] + D-alanine [cytosol]. peptidoglycan transpeptidase (Gram-negative bacteria) (EC 3.4.16.4), encoded by mrdA [SPO0417] or SPO1181 or dacB [SPO0451].
Subsystem: ['PWY0-1586']

- glyphosate + ATP → alpha-D-ribose-1-[N-(phosphonomethyl)glycine]-5-triphosphate + adenine in the cytosol. RXN-17957 (EC 2.7.8.37), encoded by phnG [SPO0468] or phnH [SPO0469] or phnL [SPO0473].
- alpha-D-ribose-1-[N-(phosphonomethyl)glycine]-5-triphosphate + H2O → alpha-D-ribose-1-[N-(phosphonomethyl)glycine] 5-phosphate + diphosphate + H+ in the cytosol. RXN-17958 (EC 3.6.1.63), encoded by SPO0891 or SPO0476.
Subsystem: ['PWY-7807']

- sulfoacetaldehyde + phosphate → acetyl phosphate + H+ + sulfite in the cytosol. acetyl-phosphate:sulfite S-acetyltransferase (acyl-phosphate (EC 2.3.3.15), encoded by SPOA0309 or xsc [SPO3561].
Subsystem: ['PWY-1281']

- (3S)-hydroxyadipyl-CoA ⇌ trans-2,3-dehydroadipyl-coA + H2O in the cytosol. RXN-2425 (EC 4.2.1.17), encoded by SPO0147.
- (3S)-hydroxyadipyl-CoA + NAD+ ⇌ 3-oxoadipyl-CoA + NADH + H+ in the cytosol. (S)-3-hydroxyacyl-CoA:NAD+ oxidoreductase (EC 1.1.1.35), encoded by SPO0739 or SPO0772.
Subsystem: ['PWY-1361', 'PWY0-321']

- S-(hydroxymethyl)glutathione ⇌ formaldehyde + glutathione in the cytosol. S-(hydroxymethyl)glutathione synthase (EC 4.4.1.22), no gene assigned.
- S-formylglutathione + H2O → formate + glutathione + H+ in the cytosol. S-Formylglutathione hydrolase (EC 3.1.2.12), encoded by fghA [SPO3829].
Subsystem: ['PWY-1801']

- 3-oxoadipyl-CoA + coenzyme A → acetyl-CoA + succinyl-CoA in the cytosol. Succinyl-CoA:acetyl-CoA C-acyltransferase (EC 2.3.1.174), encoded by pcaF [SPO0758].
Subsystem: ['PWY-1361', 'PWY0-321', 'PWY-2361']

- acetoacetyl-CoA + NADPH + H+ → (3R)-3-hydroxybutanoyl-CoA + NADP+ in the cytosol. (S)-3-Hydroxybutanoyl-CoA:NADP+ oxidoreductase (EC 1.1.1.36), encoded by phbB [SPO0325].
Subsystem: ['PWY1-3', 'PWY-5741']

- (indole-3-yl)acetonitrile + H2O → (indol-3-yl)acetamide in the cytosol. Indole-3-acetamide hydro-lyase (EC 4.2.1.84), no gene assigned.
- (indol-3-yl)acetamide + H2O → (indol-3-yl)acetate + ammonium in the cytosol. Indole-3-acetamide amidohydrolase (EC 3.5.1.4), encoded by iaaH [SPO1489].
Subsystem: ['PWY-5025']

- ATP + dCMP → ADP + dCDP in the cytosol. ATP:CMP phosphotransferase (EC 2.7.4.13, 2.7.4.14, 2.7.4.25), encoded by SPOA0017.
Subsystem: ['PWY-7197', 'PWY-7200']

- S-adenosyl-L-methionine + uroporphyrinogen-III → S-adenosyl-L-homocysteine + precorrin-1 + H+ in the cytosol. S-adenosyl-L-methionine:uroporphyrinogen-III C-methyltransferase, encoded by cobA [SPO2632] or cobA [SPO2873].
- precorrin-1 + S-adenosyl-L-methionine → S-adenosyl-L-homocysteine + precorrin-2 in the cytosol. S-adenosyl-L-methionine:precorrin-1 C-methyltransferase, encoded by cobA [SPO2632] or cobA [SPO2873].
Subsystem: ['PWY-7377', 'PWY-7376']

- 2 ATP + cobyrinate + 2 L-glutamine + 2 H2O → 2 ADP + cob(II)yrinate a,c-diamide + 2 L-glutamate + 2 H+ + 2 phosphate in the cytosol. rxn06979 (EC 6.3.5.11), encoded by SPO2872.
Subsystem: ['PWY-7377']

- FMNH2 + oxygen → dialurate + 5,6-dimethylbenzimidazole + D-erythrose 4-phosphate in the cytosol. 5,6-dimethylbenzimidazole synthase (EC 1.13.11.79), encoded by bluB [SPO3254].
Subsystem: ['PWY-5523']

- 8 isopentenyl diphosphate + (2E,6E)-farnesyl diphosphate → 8 diphosphate + di-trans,octa-cis-undecaprenyl diphosphate in the cytosol. di-trans,poly-cis-Decaprenyl-diphosphate:isopentenyl-diphosphate (EC 2.5.1.31), encoded by SPO0319 or SPO1665.
- di-trans,octa-cis-undecaprenyl diphosphate + H2O → di-trans,octa-cis-undecaprenyl phosphate + H+ + phosphate in the cytosol. Undecaprenyl-diphosphate phosphohydrolase (EC 3.6.1.27), encoded by SPO3771.
Subsystem: ['PWY-5785']

- acryloyl-CoA + NADPH + H+ → NADP+ + propanoyl-CoA in the cytosol. rxn00668 (EC 1.3.1.84), encoded by acuI [SPO1914].
Subsystem: ['PWY-8180']

- all-trans-heptaprenyl diphosphate + 1,4-dihydroxy-2-naphthoate + H+ → demethylmenaquinol-7 + CO2 + diphosphate in the cytosol. RXN-9190 (EC 2.5.1.74), no gene assigned.
- demethylmenaquinol-7 + S-adenosyl-L-methionine → menaquinol-7 + S-adenosyl-L-homocysteine + H+ in the cytosol. RXN-9191 (EC 2.1.1.163), encoded by ubiE [SPO0145].
Subsystem: ['PWY-5839']

- a (2E)-but-2-enoyl-[acp] + NADPH + H+ → a butanoyl-[acp] + NADP+ in the cytosol. Crotonyl-[acyl-carrier protein] reductase (NADP) (EC 1.3.1.10, 1.3.1.39, 2.3.1.85, 2.3.1.86), encoded by SPOA0439.
- a (2E)-oct-2-enoyl-[acp] + NADPH + H+ → NADP+ + an octanoyl-[acp] in the cytosol. Octanoyl-[acyl-carrier protein]:malonyl-CoA (EC 1.3.1.10, 1.3.1.39, 2.3.1.85, 2.3.1.86), encoded by SPOA0439.
Subsystem: ['PWY-8279', 'PWY-7388']

- a (3R)-3-hydroxydodecanoyl-[acp] → a (2E)-dodec-2-enoyl-[acp] + H2O in the cytosol. (3R)-3-Hydroxybutanoyl-[acyl-carrier-protein] hydro-lyase (EC 2.3.1.85, 2.3.1.86, 4.2.1.59), encoded by fabA [SPOA0444].
Subsystem: ['PWY-5971', 'PWY-8279', 'PWY-7664']

- a (3R)-3-hydroxydecanoyl-[acp] → a (2E)-dec-2-enoyl-[acp] + H2O in the cytosol. (3R)-3-hydroxydecanoyl-[acyl-carrier protein] hydro-lyase (EC 2.3.1.85, 2.3.1.86, 4.2.1.59), encoded by fabA [SPOA0444].
Subsystem: ['PWY-5971', 'PWY-8279', 'PWY0-862']

- dimethylsulfoniopropanoate + a tetrahydrofolate → a 5-methyltetrahydrofolate + 3-(methylsulfanyl)propanoate + H+ in the cytosol. S,S-dimethyl-beta-propiothetin:tetrahydrofolate S-methyltransferase, no gene assigned.
Subsystem: ['PWY-6052']

- fumarate + L-aspartate → 2-iminosuccinate + H+ + succinate in the cytosol. L-aspartate oxidase (EC 1.5.99.-), encoded by (SPO1585 and SPO1586 and SPO1587 and SPO1588) or (SPO1744 and SPO1745 and leuC [SPO1476] and SPO1747).
Subsystem: ['PWY-8277']

- MoO2-molybdopterin cofactor + GTP + H+ → guanylyl molybdenum cofactor + diphosphate in the cytosol. GTP:molybdenum cofactor guanylyltransferase (EC 2.7.7.77), encoded by mobA [SPO0307] or mobB [SPO0308].
Subsystem: ['PWY-5964']

- guanosine + H2O → D-ribofuranose + guanine in the cytosol. Guanosine ribohydrolase (EC 3.2.2.1), encoded by SPO2470.
Subsystem: ['PWY-6599']

- preQ0 + 2 NADPH + 3 H+ → preQ1 + 2 NADP+ in the cytosol. queuine:NADP+ oxidoreductase (EC 1.7.1.13), encoded by queF [SPO3753].
Subsystem: ['PWY-6700']

- acetyl-CoA + a [carboxyl-carrier protein dimer]-N6-carboxybiotinyl-L-lysine → malonyl-CoA + a [biotin carboxyl-carrier-protein dimer]-N6-biotinyl-L-lysine in the cytosol. RXN0-5055 (EC 2.1.3.-), encoded by SPO3616 and (accD [SPO3817] or SPO1094).
Subsystem: ['PWY0-1264', 'PWY-4381']

- guanosine + phosphate → guanine + alpha-D-ribose-1-phosphate in the cytosol. guanosine:orthophosphate ribosyltransferase (EC 2.4.2.1, 2.4.2.15), encoded by deoD [SPO0366].
Subsystem: ['PWY-6353', 'PWY-6620', 'PWY0-1296', 'PWY-6608']

- carbamate + 2 H+ → ammonium + CO2 in the cytosol. carbamate hydro-lyase, no gene assigned.
Subsystem: ['ARGDEGRAD-PWY', 'CITRULLINE-DEG-PWY']

- 5-phospho-alpha-D-ribose 1,2-cyclic phosphate + H2O → H+ + alpha-D-ribose 1,5-bisphosphate in the cytosol. 5-phospho-alpha-D-ribose 1,2-cyclic phosphate 2-phosphohydrolase (alpha-D-ribose 1,5-bisphosphate-forming) (EC 3.1.4.55), no gene assigned.
Subsystem: ['PWY0-1533', 'PWY-7807', 'PWY-7805']

- methylphosphonate + ATP → alpha-D-ribose-1-methylphosphonate-5-triphosphate + adenine in the cytosol. ATP:methylphosphonate 5-triphosphoribosyltransferase (EC 2.7.8.37), encoded by phnG [SPO0468] or phnH [SPO0469] or phnL [SPO0473].
- alpha-D-ribose-1-methylphosphonate-5-triphosphate + H2O → alpha-D-ribose-1-methylphosphonate 5-phosphate + diphosphate + H+ in the cytosol. RXN0-6733 (EC 3.6.1.63), encoded by SPO0891 or SPO0476.
Subsystem: ['PWY0-1533']

- 2-C-methyl-D-erythritol-2,4-cyclodiphosphate + H+ + 2 a reduced ferredoxin [iron-sulfur] cluster → (E)-4-hydroxy-3-methylbut-2-en-1-yl diphosphate + 2 an oxidized ferredoxin [iron-sulfur] cluster + H2O in the cytosol. (E)-4-hydroxy-3-methylbut-2-en-1-yl-diphosphate:oxidized ferredoxin oxidoreductase (EC 1.17.7.1), encoded by ispG [SPO2594].
Subsystem: ['PWY-7560']

- NAD+ + H2O + xanthine → NADH + H+ + urate in the cytosol. xanthine:NAD+ oxidoreductase (EC 1.17.1.4), no gene assigned.
Subsystem: ['PWY-6353', 'PWY-5695', 'SALVADEHYPOX-PWY', 'PWY-6608']

- thiamine phosphate + H2O → phosphate + thiamine in the cytosol. thiamin phosphatase, extracellular (EC 3.1.3.100), no gene assigned.
Subsystem: ['PWY-7356', 'PWY-6907']

- oxygen + sarcosine + H2O → formaldehyde + glycine + hydrogen peroxide in the cytosol. Sarcosine:oxygen oxidoreductase (demethylating) (EC 1.5.3.1), no gene assigned.
Subsystem: ['PWY-3661']

- L-glutamate-5-semialdehyde ⇌ (S)-1-pyrroline-5-carboxylate + H+ + H2O in the cytosol. L-glutamate 5-semialdehyde dehydratase (spontaneous), no gene assigned.
Subsystem: ['PROUT-PWY', 'PROSYN-PWY']

- NAD+ + succinate semialdehyde + H2O → NADH + 2 H+ + succinate in the cytosol. Succinate-semialdehyde:NAD+ oxidoreductase (EC 1.2.1.24), encoded by SPOA0275 and SPO3328 and SPO1137.
Subsystem: ['PWY-6535']

- ATP + H+ + sulfate → adenosine 5'-phosphosulfate + diphosphate in the cytosol. ATP:sulfate adenylyltransferase (EC 2.7.7.4), encoded by SPO0900.
Subsystem: ['PWY-5340', 'PWY-6683']

- 3 NADPH + 5 H+ + sulfite → hydrogen sulfide + 3 NADP+ + 3 H2O in the cytosol. hydrogen-sulfide:NADP+ oxidoreductase (EC 1.8.1.2), encoded by SPO2634.
Subsystem: ['PWY-6683']

- 4-methyl-5-(2-phosphooxyethyl)thiazole + 4-amino-2-methyl-5-(diphosphooxymethyl)pyrimidine + H+ → diphosphate + thiamine phosphate in the cytosol. 2-Methyl-4-amino-5-hydroxymethylpyrimidine-diphosphate:4-methyl-5- (EC 2.5.1.3), encoded by SPO0048 or SPO2056.
- thiamine + H2O → 4-amino-2-methyl-5-pyrimidinemethanol + H+ + 5-(2-hydroxyethyl)-4-methylthiazole in the cytosol. Thiamin hydrolase (EC 3.5.99.2), encoded by tenA [SPO0051].
Subsystem: ['PWY-7356']

- ATP + thiamine → AMP + H+ + thiamine diphosphate in the cytosol. ATP:thiamin pyrophosphotransferase (EC 2.7.6.2), encoded by SPO1321.
Subsystem: ['PWY-7356', 'PWY-6907', 'PWY-6898']

- NADPH + an oxidized thioredoxin + H+ → NADP+ + a reduced thioredoxin in the cytosol. NADP-thioredoxin reductase (EC 1.8.1.9), encoded by trxB [SPO0903].
Subsystem: ['THIOREDOX-PWY']

- L-threonine → acetaldehyde + glycine in the cytosol. L-Threonine acetaldehyde-lyase (EC 4.1.2.48), encoded by SPO3156 or SPOA0146.
Subsystem: ['GLYSYN-THR-PWY']

- phosphate + thymidine ⇌ 2-deoxy-alpha-D-ribose 1-phosphate + thymine in the cytosol. Thymidine:orthophosphate deoxyribosyltransferase (EC 2.4.2.2, 2.4.2.4), encoded by SPO2929.
- 2'-deoxyuridine + phosphate → 2-deoxy-alpha-D-ribose 1-phosphate + uracil in the cytosol. deoxyuridine:orthophosphate 2-deoxy-D-ribosyltransferase (EC 2.4.2.2, 2.4.2.3), encoded by SPO2929.
Subsystem: ['PWY-7181', 'PWY0-1298']

- dUMP + a 5,10-methylenetetrahydrofolate → a 7,8-dihydrofolate + dTMP in the cytosol. 5,10-Methylenetetrahydrofolate:dUMP C-methyltransferase (EC 2.1.1.45), no gene assigned.
Subsystem: ['1CMET2-PWY', 'PWY-7200', 'PWY-7199']

- 2-oxoglutarate + L-tyrosine ⇌ L-glutamate + 3-(4-hydroxyphenyl)pyruvate in the cytosol. L-Tyrosine:2-oxoglutarate aminotransferase (EC 2.6.1.5, 2.6.1.57), encoded by SPO3720.
Subsystem: ['TYRSYN', 'TYRFUMCAT-PWY', 'COMPLETE-ARO-PWY', 'PWY-6630', 'PWY-5886']

- phosphoenolpyruvate + UDP-N-acetyl-alpha-D-glucosamine → phosphate + UDP-N-acetyl-alpha-D-glucosamine-enolpyruvate in the cytosol. Phosphoenolpyruvate:UDP-N-acetyl-D-glucosamine (EC 2.5.1.7), encoded by murA [SPOA0137].
- NADPH + H+ + UDP-N-acetyl-alpha-D-glucosamine-enolpyruvate → NADP+ + UDP-N-acetyl-alpha-D-muramate in the cytosol. UDP-N-acetylmuramate:NADP+ oxidoreductase (EC 1.3.1.98), encoded by murB [SPO1200].
Subsystem: ['PWY0-1261', 'PWY-6387', 'PEPTIDOGLYCANSYN-PWY']

- 5-phospho-alpha-D-ribose 1-diphosphate + uracil → diphosphate + UMP in the cytosol. UMP:pyrophosphate phosphoribosyltransferase (EC 2.4.2.9), encoded by upp [SPO2926].
Subsystem: ['PWY-7208', 'PWY-7183']

- 2 H+ + urea + H2O → 2 ammonium + CO2 in the cytosol. Urea amidohydrolase (EC 3.5.1.5), no gene assigned.
Subsystem: ['PWY-5704']

- 5-phospho-alpha-D-ribose 1-diphosphate + xanthine → diphosphate + XMP in the cytosol. XMP:pyrophosphate phosphoribosyltransferase (EC 2.4.2.22), encoded by gpt [SPO2143].
Subsystem: ['SALVPURINE2-PWY']

- phosphate + xanthosine → alpha-D-ribose-1-phosphate + xanthine in the cytosol. Xanthosine:orthophosphate ribosyltransferase (EC 2.4.2.1), encoded by deoD [SPO0366].
Subsystem: ['PWY-6353', 'PWY-5695', 'SALVPURINE2-PWY', 'PWY0-1296']

- H2O + XMP → phosphate + xanthosine in the cytosol. Xanthosine 5'-phosphate phosphohydrolase (EC 3.1.3.5), no gene assigned.
Subsystem: ['PWY-6353', 'PWY-5695']

- D-xylopyranose ⇌ D-xylulose in the cytosol. D-Xylose ketol-isomerase (EC 5.3.1.5), encoded by xylA [SPO0856].
- ATP + D-xylulose → ADP + H+ + D-xylulose 5-phosphate in the cytosol. ATP:D-xylulose 5-phosphotransferase (EC 2.7.1.17), encoded by xylB [SPO0855].
Subsystem: ['XYLCAT-PWY']

- ATP + D-glucopyranose → ADP + D-glucopyranose 6-phosphate + H+ in the cytosol. ATP:D-glucose 6-phosphotransferase, encoded by SPO0864.
Subsystem: ['ANAGLYCOLYSIS-PWY']